AGORA2 Helicobacter pylori CPY1124: Sulfur metabolism
Organism: Helicobacter pylori CPY1124
5 reactions and 7 genes.
Reactions are grouped by the subsystem they have in other AGORA2 strains.

reaction | equation | compartment | EC | gene rule | PMID
ACOASL: S-Alkyl-L-cysteine S-oxide alkyl-sulfenate-lyase | S-Alkyl-L-cysteine S-oxide ⇌ 2-aminoacrylic acid + Alkyl sulfenate | cytoplasm | - | WP_001242857.1 | -
H2O2OR: thiol-containing-reductant:hydroperoxide oxidoreductase | 2 Aryl thiol + Hydroperoxide ⇌ Water + alcohol + Oxidized thiol-containing reductant (R-S-S-R) | cytoplasm | - | WP_000412979.1 | -
MESAAOR: 2-mercaptoethanesulfonate,acetoacetate:NADP+ oxidoreductase | Acetoacetate + Coenzyme M + Nicotinamide adenine dinucleotide phosphate ⇌ Carbon dioxide + Nicotinamide adenine dinucleotide phosphate - reduced + 2-(2-Oxopropylthio)ethanesulfonate | cytoplasm | - | WP_000564405.1 | -
TRDRr: Thioredoxin reductase (EC 1.8.1.9) | proton + Nicotinamide adenine dinucleotide phosphate - reduced + Oxidized thioredoxin ⇌ Nicotinamide adenine dinucleotide phosphate + Reduced thioredoxin | cytoplasm | 1.8.1.9 | AYS42_RS04580 | -
TSULST: Thiosulfate thiol sulfurtransferase | 2 Reduced glutathione + thiosulfate(2-) ⇌ Oxidized glutathione + Hydrogen sulfide + Sulfite | cytoplasm | - | AYS42_RS02075 or WP_001147602.1 or AYS42_RS02760 | -

Genes: WP_001242857.1, WP_000412979.1, WP_000564405.1, AYS42_RS04580, AYS42_RS02075, WP_001147602.1, AYS42_RS02760